One subsystem of AGORA2 Klebsiella pneumoniae subsp pneumoniae KPNIH20, a genome-scale metabolic model of Klebsiella pneumoniae subsp pneumoniae KPNIH20, version 2.01: 24 reactions and 33 genes.
Reactions are grouped by the subsystem they have in other AGORA2 strains.

reaction | equation | compartment | EC | gene rule | PMID
L-aspartate oxidase | L-aspartate + H2O + O2 → Hydrogen peroxide + Ammonium + Oxaloacetate | cytoplasm | 1.4.3.16 | KPNIH20_RS07440 or WP_002914076.1 or WP_004152217.1 | -
L-aspartate oxidase | L-aspartate + NAD+ → 2 H+ + Iminoaspartate + NADH | cytoplasm | 1.4.3.16 | WP_004151778.1 | -
quinolinate synthase | Dihydroxyacetone phosphate + Iminoaspartate → 2 H2O + phosphate + quinolinate(2-) | cytoplasm | 4.1.99.- | 1128954.3.462.peg | -
Nicotinate-Nucleotide Diphosphorylase (Carboxylating) | 2 H+ + 5-Phospho-alpha-D-ribose 1-diphosphate + quinolinate(2-) → CO2 + Nicotinate D-ribonucleotide + Diphosphate | cytoplasm | 2.4.2.19 | 1128954.3.1494.peg | -
Nicotinate-Nucleotide Adenylyltransferase | ATP + H+ + Nicotinate D-ribonucleotide → Deamino-NAD+ + Diphosphate | cytoplasm | 2.7.7.1, 2.7.7.18 | 1128954.3.538_4.peg | -
NAD synthase (nh3) | ATP + Deamino-NAD+ + Ammonium → AMP + H+ + NAD+ + Diphosphate | cytoplasm | 6.3.1.5, 6.3.5.1 | 1128954.3.3967.peg | -
NAD Synthase (Glutamine-Hydrolysing) | ATP + Deamino-NAD+ + L-glutamine + H2O → AMP + L-glutamate + H+ + NAD+ + Diphosphate | cytoplasm | 6.3.5.1 | WP_004185139.1 | -
Deamino-NAD+ Nucleotidohydrolase | Deamino-NAD+ + H2O ⇌ AMP + 2 H+ + Nicotinate D-ribonucleotide | cytoplasm | 3.6.1.9 | WP_004198440.1 | -
Nicotinate-nucleotide dimethylbenzimidazole phosphoribosyltransferase | 5,6-Dimethylbenzimidazole + Nicotinate D-ribonucleotide → N1-(5-Phospho-alpha-D-ribosyl)-5,6-dimethylbenzimidazole + H+ + Nicotinate | cytoplasm | 2.4.2.21 | KPNIH20_RS18935 or WP_004151493.1 or KPNIH20_RS02195 or WP_004151088.1 | -
NAPRTase | H+ + Nicotinate + 5-Phospho-alpha-D-ribose 1-diphosphate → Nicotinate D-ribonucleotide + Diphosphate | cytoplasm | 2.4.2.11 | KPNIH20_RS05755 or WP_002898217.1 | -
Nicotinate D-Ribonucleotide Phosphohydrolase | H2O + Nicotinate D-ribonucleotide → Nicotinate D-ribonucleoside + phosphate | cytoplasm | 3.1.3.-, 3.1.3.5 | KPNIH20_RS09250 or KPNIH20_RS23740 | -
nucleotide phosphatase | H+ + Nicotinate + alpha-D-Ribose 1-phosphate ⇌ Nicotinate D-ribonucleoside + phosphate | cytoplasm | 2.4.2.1 | KPNIH20_RS20680 or WP_002887789.1 | -
L-aspartate oxidase | L-aspartate + Fumarate → H+ + Iminoaspartate + Succinate | cytoplasm | 1.4.3.16 | - | -
L-aspartate oxidase | L-aspartate + O2 → Hydrogen peroxide + H+ + Iminoaspartate | cytoplasm | 1.4.3.16 | 1128954.3.4148.peg | -
L-aspartate:nad[c]P+ oxidoreductase (deaminating) | L-aspartate + NADP+ → 2 H+ + Iminoaspartate + NADPH | cytoplasm | 1.4.1.21 | WP_004151778.1 | -
NAD diphosphatase | H2O + NAD+ → AMP + 2 H+ + NMN | cytoplasm | 3.6.1.22, 3.6.1.9 | WP_004198440.1 | -
nicotinamide-nucleotide adenylyltransferase | ATP + H+ + NMN → NAD+ + Diphosphate | cytoplasm | 2.7.7.1, 2.7.7.18 | KPNIH20_RS20655 or KPNIH20_RS24670 | -
NMN phosphatase | ADP + H+ + NMN → ATP + N-Ribosylnicotinamide | cytoplasm | 3.1.3.2 | KPNIH20_RS20655 or KPNIH20_RS20510 | -
Purine-Nucleoside Phosphorylase | phosphate + N-Ribosylnicotinamide ⇌ H+ + Nicotinamide + alpha-D-Ribose 1-phosphate | cytoplasm | 2.4.2.-, 2.4.2.1 | KPNIH20_RS20680 or WP_002887789.1 | -
nicotinamidase | H2O + Nicotinamide → Nicotinate + Ammonium | cytoplasm | 3.5.1.19 | WP_002898927.1 or KPNIH20_RS03395 | -
NAD Kinase | ATP + NAD+ → ADP + H+ + NADP+ | cytoplasm | 2.7.1.23 | KPNIH20_RS05080 | -
NAD kinase (dTTP) | dTTP + NAD+ → dTDP + H+ + NADP+ | cytoplasm | 2.7.1.23 | KPNIH20_RS05080 | -
NADP phosphatase | H2O + NADP+ → NAD+ + phosphate | cytoplasm | 3.1.3.-, 3.1.3.1, 3.1.3.2 | WP_002911505.1 | -
NAD(P) transhydrogenase (B-specific) | NAD+ + NADPH ⇌ NADH + NADP+ | cytoplasm | 1.6.1.1 | KPNIH20_RS09175 or WP_002883016.1 or KPNIH20_RS14155 or KPNIH20_RS14160 or WP_002903386.1 | -

Subsystem: NAD metabolism